Carbohydrates and related molecules in an organism or community that the file does not name
Subsystem of P1_C6 (Mvgnu/glyclact), a genome-scale metabolic model of an organism or community that the file does not name. It holds 17 reactions and 19 genes.
The model file names no subsystems; reactions are grouped by the subsystem or pathway that their identifiers have in BiGG, VMH, KEGG or MetaCyc, so a group may be only a fragment of its pathway.

1. Aldehyde dehydrogenase  propanal  NAD (ALDD3)
   H2O + Nicotinamide adenine dinucleotide + Propanal → 2 H+ + Nicotinamide adenine dinucleotide - reduced + Propionate (n-C3:0)  (cytosol)
   Genes: BHEGOBKO_03995 or BHEGOBKO_05661

2. Aldehyde dehydrogenase  aminoacetaldehyde  NAD (ALDD31_1)
   Aminoacetaldehyde C2H5NO + H2O + Nicotinamide adenine dinucleotide → Glycine + 2 H+ + Nicotinamide adenine dinucleotide - reduced  (cytosol)
   Genes: BHEGOBKO_03995 or BHEGOBKO_05661

3. Aldehyde dehydrogenase  methylmalonate semialdehyde  NAD (ALDD4x)
   H2O + S Methylmalonate semialdehyde + Nicotinamide adenine dinucleotide → 2 H+ + Methylmalonate + Nicotinamide adenine dinucleotide - reduced  (cytosol)
   Genes: BHEGOBKO_03995 or BHEGOBKO_05661

4. Aldehyde dehydrogenase  pentanal  NAD (ALDD5), EC 1.2.1.19, 1.2.1.24, 1.2.1.3
   H2O + Nicotinamide adenine dinucleotide + Pentanal → 2 H+ + Nicotinamide adenine dinucleotide - reduced + Pentanoate  (cytosol)
   Genes: BHEGOBKO_03995 or BHEGOBKO_05661

5. Aldehyde dehydrogenase  hexanal  NAD (ALDD6), EC 1.2.1.3, 1.2.1.36, 1.2.1.48, 1.2.1.5
   H2O + Hexanal + Nicotinamide adenine dinucleotide → 2 H+ + Hexanoate (n-C6:0) + Nicotinamide adenine dinucleotide - reduced  (cytosol)
   Genes: BHEGOBKO_03995 or BHEGOBKO_05661

6. Arabinose reductase (ARABRr), EC 1.1.1.2, 1.1.1.21
   L-Arabinose + H+ + Nicotinamide adenine dinucleotide phosphate - reduced ⇌ L Arabinitol + Nicotinamide adenine dinucleotide phosphate  (cytosol)
   Genes: BHEGOBKO_01948 or BHEGOBKO_05032

7. Beta glucosidase  cellobiose (BG_CELLB), EC 3.2.1.21, 3.2.1.74
   Cellobiose + H2O → 2 D-Glucose  (extracellular space)
   Genes: BHEGOBKO_00048

8. FORAMD, EC 3.5.1.49
   Formamide + H2O → Formate + Ammonium  (cytosol)
   Genes: BHEGOBKO_00285 or BHEGOBKO_02613

9. Glyoxalate carboligase (GLXCBL), EC 4.1.1.47
   2 Glyoxylate + H+ → 2 Hydroxy 3 oxopropanoate + CO2  (cytosol)
   Genes: BHEGOBKO_02831

10. 2 hydroxy 3 oxopropionate reductase  NAD (HOXPRx), EC 1.1.1.60
   (R)-Glycerate + Nicotinamide adenine dinucleotide ⇌ 2 Hydroxy 3 oxopropanoate + H+ + Nicotinamide adenine dinucleotide - reduced  (cytosol)
   Genes: BHEGOBKO_00395

11. Gluconokinase (GNKr), EC 2.7.1.12
   ATP + D Gluconate ⇌ 6-Phospho-D-gluconate + ADP + H+  (cytosol)
   Genes: BHEGOBKO_05790

12. Inositol catabolic reactions  lumped (INSCR)
   2-Inosose + ATP → ADP + Dihydroxyacetone phosphate + 2 H+ + Malonate semialdehyde  (cytosol)
   Genes: BHEGOBKO_05646 and BHEGOBKO_05648 and BHEGOBKO_05651

13. Methyl cis aconitase (MCA)
   2-Methylcitrate ⇌ Methylisocitrate  (cytosol)
   Genes: BHEGOBKO_02871

14. Maltodextrin glucosidase  dextrin (MLTG6)
   Dextrin + 2 H2O → 2 D-Glucose  (cytosol)
   Genes: BHEGOBKO_00365

15. Salicin 6 phosphate glucohydrolase (S6PG), EC 3.2.1.86
   H2O + Salicin 6-phosphate → 2 Hydroxymethyl phenol + D-Glucose 6-phosphate  (cytosol)
   Genes: BHEGOBKO_02070

16. D sorbitol dehydrogenase (SORD_D), EC 1.1.99.21
   Flavin adenine dinucleotide oxidized + D-Sorbitol + 2 H+ ⇌ Flavin adenine dinucleotide reduced + L Sorbose C6H12O6  (cytosol)

17. Succinate dehydrogenase (SUCD5_BS)
   Flavin adenine dinucleotide reduced [cytosol] + 2 H+ [extracellular space] + Menaquinone 7 [cytosol] → Flavin adenine dinucleotide oxidized [cytosol] + 2 H+ [cytosol] + Menaquinol 7 [cytosol]
   Genes: BHEGOBKO_04527 and BHEGOBKO_04528 and BHEGOBKO_04529